Cardiolipin Biosynthesis CL(22:5(7Z,10Z,13Z,16Z,19Z)/18:2(9Z,12Z)/18:1(9Z)/20:3(11Z,14Z,17Z)) (SMP0325494)

Organism: Mus musculus
Category: Metabolite Pathway / Metabolic

Description
Cardiolipin (CL) is an important component of the inner mitochondrial membrane where it constitutes about 20% of the total lipid composition. It is essential for the optimal function of numerous enzymes that are involved in mitochondrial energy metabolism (Wikipedia). Cardiolipin biosynthesis occurs mainly in the mitochondria, but there also exists an alternative synthesis route for CDP-diacylglycerol that takes place in the endoplasmic reticulum. This second route may supplement this pathway. All membrane-localized enzymes are coloured dark green in the image. First, dihydroxyacetone phosphate (or glycerone phosphate) from glycolysis is used by the cytosolic enzyme glycerol-3-phosphate dehydrogenase [NAD(+)] to synthesize sn-glycerol 3-phosphate. Second, the mitochondrial outer membrane enzyme glycerol-3-phosphate acyltransferase esterifies an acyl-group to the sn-1 position of sn-glycerol 3-phosphate to form 1-acyl-sn-glycerol 3-phosphate (lysophosphatidic acid or LPA). Third, the enzyme 1-acyl-sn-glycerol-3-phosphate acyltransferase converts LPA into phosphatidic acid (PA or 1,2-diacyl-sn-glycerol 3-phosphate) by esterifying an acyl-group to the sn-2 position of the glycerol backbone. PA is then transferred to the inner mitochondrial membrane to continue cardiolipin synthesis. Fourth, magnesium-dependent phosphatidate cytidylyltransferase catalyzes the conversion of PA into CDP-diacylglycerol. Fifth, CDP-diacylglycerol--glycerol-3-phosphate 3-phosphatidyltransferase synthesizes phosphatidylglycerophosphate (PGP). Sixth, phosphatidylglycerophosphatase and protein-tyrosine phosphatase dephosphorylates PGP to form phosphatidylglycerol (PG). Last, cardiolipin synthase catalyzes the synthesis of cardiolipin by transferring a phosphatidyl group from a second CDP-diacylglycerol to PG. It requires a divalent metal cation cofactor.

References
PMID 3027100, PMID 3755721, PMID 3015943, PMID 1721057, PMID 16682971, PMID 16141072